Terpenoid backbone biosynthesis in Yersinia enterocolitica subsp palearctica 105 5Rr
Subsystem of AGORA2 Yersinia enterocolitica subsp palearctica 105 5Rr, a genome-scale metabolic model of Yersinia enterocolitica subsp palearctica 105 5Rr, version 2.01. It holds 19 reactions and 18 genes.

reaction | equation | compartment | EC | gene rule | PMID
DXPS: 1-deoxy-D-xylulose 5-phosphate synthase | Glyceraldehyde 3-phosphate + proton + Pyruvate => Carbon dioxide + 1-deoxy-D-xylulose 5-phosphate | cytosol | 4.1.3.37 | 994476.3.1179.peg | -
DXPRIr: 1-deoxy-D-xylulose reductoisomerase, reversible | 1-deoxy-D-xylulose 5-phosphate + proton + Nicotinamide adenine dinucleotide phosphate - reduced <=> 2-C-methyl-D-erythritol 4-phosphate + Nicotinamide adenine dinucleotide phosphate | cytosol | 1.1.1.267 | YE105_RS05150 or WP_013649382.1 | -
MEPCT: 2-C-methyl-D-erythritol 4-phosphate cytidylyltransferase | 2-C-methyl-D-erythritol 4-phosphate + CTP + proton => 4-(cytidine 5-diphospho)-2-C-methyl-D-erythritol + Diphosphate | cytosol | 2.7.7.60 | WP_013649277.1 or YE105_RS03900 | -
CDPMEK: 4-(cytidine 5-diphospho)-2-C-methyl-D-erythritol kinase | 4-(cytidine 5-diphospho)-2-C-methyl-D-erythritol + ATP => 2-phospho-4-(cytidine 5-diphospho)-2-C-methyl-D-erythritol + ADP + proton | cytosol | 2.7.1.148 | YE105_RS09640 | -
MECDPS: 2-C-methyl-D-erythritol 2,4-cyclodiphosphate synthase | 2-phospho-4-(cytidine 5-diphospho)-2-C-methyl-D-erythritol => 2-C-methyl-D-erythritol 2,4-cyclodiphosphate + CMP | cytosol | 4.6.1.12 | WP_013649276.1 or YE105_RS03895 | -
MECDPDH2: 2C-methyl-D-erythritol 2,4 cyclodiphosphate dehydratase | 2-C-methyl-D-erythritol 2,4-cyclodiphosphate + Nicotinamide adenine dinucleotide - reduced => 1-hydroxy-2-methyl-2-(E)-butenyl 4-diphosphate + Water + Nicotinamide adenine dinucleotide | cytosol | 1.17.7.1 | YE105_RS15905 | -
DMPPS: 1-hydroxy-2-methyl-2-(E)-butenyl 4-diphosphate reductase (dmpp) | 1-hydroxy-2-methyl-2-(E)-butenyl 4-diphosphate + proton + Nicotinamide adenine dinucleotide - reduced => Dimethylallyl diphosphate + Water + Nicotinamide adenine dinucleotide | cytosol | 1.17.1.2 | YE105_RS03315 or WP_005156998.1 | -
DMADPMAT: Dimethylallyl-diphosphate:aspulvinone-E dimethylallyltransferase | Aspulvinone E + 2 Dimethylallyl diphosphate <=> Aspulvinone H + 2 Diphosphate | cytosol | - | YE105_RS18695 | -
DMPPS2r: 4-hydroxy-3-methylbut-2-enyl diphosphate reductase (NADP), reversible | 1-hydroxy-2-methyl-2-(E)-butenyl 4-diphosphate + proton + Nicotinamide adenine dinucleotide phosphate - reduced <=> Dimethylallyl diphosphate + Water + Nicotinamide adenine dinucleotide phosphate | cytosol | 1.17.1.2 | YE105_RS03315 or WP_005156998.1 | -
LCNGDMAT: dimethylallyl-diphosphate:leachianone-G 2-dimethylallyltransferase | Dimethylallyl diphosphate + Leachianone G <=> Diphosphate + Sophoraflavanone G | cytosol | - | YE105_RS02160 | -
NGNDMAT: dimethylallyl-diphosphate:naringenin 8-dimethylallyltransferase | Dimethylallyl diphosphate + Naringenin <=> Flavaprenin + Diphosphate | cytosol | - | WP_005163872.1 or YE105_RS00555 | -
IPDPS: 1-hydroxy-2-methyl-2-(E)-butenyl 4-diphosphate reductase (ipdp) | 1-hydroxy-2-methyl-2-(E)-butenyl 4-diphosphate + proton + Nicotinamide adenine dinucleotide - reduced => Water + Isopentenyl diphosphate + Nicotinamide adenine dinucleotide | cytosol | 1.17.1.2 | YE105_RS03315 or WP_005156998.1 | -
GGTT: geranylgeranyltranstransferase | 2-trans,6-trans,10-trans-geranylgeranyl diphosphate(3-) + Isopentenyl diphosphate => all-trans-Pentaprenyl diphosphate + Diphosphate | cytosol | 2.5.1.81 | WP_005156295.1 or YE105_RS02360 | -
PPTT: trans-pentaprenyltranstransferase | Isopentenyl diphosphate + all-trans-Pentaprenyl diphosphate => all-trans-Hexaprenyl diphosphate + Diphosphate | cytosol | 2.5.1.90 | YE105_RS02360 or WP_005156295.1 | -
HEXTT: trans-hexaprenyltranstransferase | all-trans-Hexaprenyl diphosphate + Isopentenyl diphosphate => all-trans-Heptaprenyl diphosphate + Diphosphate | cytosol | 2.5.1.30 | YE105_RS02360 or WP_005156295.1 | -
HETT: all-trans-Heptaprenyltransferase | all-trans-Heptaprenyl diphosphate + Isopentenyl diphosphate => all-trans-Octaprenyl diphosphate + Diphosphate | cytosol | 2.5.1.90 | YE105_RS02360 or WP_005156295.1 | -
IPDPS2: isopentenyl-diphosphateNAD(P)+ oxidoreductase | 1-hydroxy-2-methyl-2-(E)-butenyl 4-diphosphate + proton + Nicotinamide adenine dinucleotide phosphate - reduced => Water + Isopentenyl diphosphate + Nicotinamide adenine dinucleotide phosphate | cytosol | 1.17.1.2 | YE105_RS03315 or WP_005156998.1 | -
PCYSOR: S-prenyl-L-cysteine:oxygen oxidoreductase | Water + O2 + Prenyl-L-cysteine => L-cysteine + Hydrogen peroxide + Prenal | cytosol | - | WP_005181201.1 | -
SDPNPT: solanesyl-diphosphate:4-hydroxybenzoate nonaprenyltransferase | 4-hydroxybenzoate + all-trans-Nonaprenyl diphosphate; solanesyl diphosphate <=> Nonaprenyl-4-hydroxybenzoate + Diphosphate | cytosol | - | YE105_RS18695 | -